SRR9274813.asm1 (Gibbons-Lab/2021_microbiome_course_data): Citric Acid Cycle
Organism: an organism or community that the file does not name
13 reactions and 14 genes.
The model file names no subsystems; reactions are grouped by the subsystem or pathway that their identifiers have in BiGG, VMH, KEGG or MetaCyc, so a group may be only a fragment of its pathway.

- FADH2 + Fumarate => FAD + Succinate in the cytosol. FRD (EC 1.3.5.1), encoded by k141_49_34 or (k141_49_34 and k141_49_35).
- ATP + CoA + Succinate <=> ADP + Phosphate + Succinyl-CoA in the cytosol. Succinyl-CoA synthetase (ADP-forming) (EC 6.2.1.5), encoded by k141_21_3 and k141_21_4.
- Fumarate + Menaquinol 8 => Menaquinone 8 + Succinate in the cytosol. Fumarate reductase, encoded by k141_49_34 or (k141_49_34 and k141_49_35).
- 2-Demethylmenaquinol 8 + Fumarate => 2-Demethylmenaquinone 8 + Succinate in the cytosol. Fumarate reductase (EC 1.3.99.1), encoded by k141_49_34 or (k141_49_34 and k141_49_35).
- L-Malate + NAD+ <=> H+ + NADH + Oxaloacetate in the cytosol. Malate dehydrogenase (EC 1.1.1.299, 1.1.1.37), encoded by k141_39_94.
- Acetyl-CoA + H2O + Oxaloacetate => Citrate + CoA + H+ in the cytosol. Citrate synthase (EC 2.3.3.1, 2.3.3.16, 2.3.3.3), encoded by k141_49_166.
- Citrate <=> Isocitrate in the cytosol. Aconitate hydratase (EC 4.2.1.3), encoded by k141_39_159 or k141_41_192 or (k141_41_191 and k141_41_192).
- Cis-Aconitate + H2O <=> Isocitrate in the cytosol. Aconitase (half-reaction B, Isocitrate hydro-lyase) (EC 4.2.1.3), encoded by k141_39_159 or k141_41_192.
- Isocitrate + NADP+ <=> 2-Oxoglutarate + CO2 + NADPH in the cytosol. Isocitrate dehydrogenase (NADP) (EC 1.1.1.42), encoded by k141_21_36 or k141_4_21.
- 2-Oxoglutarate + CoA + NAD+ => CO2 + NADH + Succinyl-CoA in the cytosol. 2-Oxogluterate dehydrogenase (EC 1.2.1.52, 1.2.4.2, 1.8.1.4, 2.3.1.61), encoded by k141_30_49.
- 2-Oxoglutarate + H+ => CO2 + Succinic semialdehyde in the cytosol. 2 oxoglutarate decarboxylase (EC 4.1.1.71), encoded by k141_19_7.
- Citrate <=> Cis-Aconitate + H2O in the cytosol. Aconitase (half-reaction A, Citrate hydro-lyase) (EC 4.2.1.3), encoded by k141_39_159 or k141_41_192.
- FADH2 + Fumarate => FAD + Succinate in the cytosol. Succinate dehydrogenase (EC 1.3.5.1), encoded by k141_49_34 or k141_4_26 or (k141_49_34 and k141_49_35).

Genes: k141_39_159, k141_41_192, k141_41_191, k141_30_49, k141_49_166, k141_49_34, k141_49_35, k141_21_36, k141_4_21, k141_39_94, k141_19_7, k141_4_26, k141_21_3, k141_21_4